A KEGG organism pathway
Organism: Methylosinus sp. 3S-1 (Prokaryotes > Bacteria > Alphaproteobacteria > Methylosinus)
Genes are placed on KEGG's reference pathway by orthology. The organism may not use every step.
Only part of this genome's gene assignments is listed here. (part 1 of 3)

## Reaction sequence 1 (genes listed for only part of it)
(1) 5-Phospho-alpha-D-ribose 1-diphosphate + L-Glutamine <=> 5-Phosphoribosylamine. 5-Phosphoribosylamine + Diphosphate + L-Glutamate <=> L-Glutamine + 5-Phospho-alpha-D-ribose 1-diphosphate + H2O (R01072, EC 2.4.2.14). Catalysed by amidophosphoribosyltransferase: purF (Ms3S1_07500).
(2) 5-Phosphoribosylamine <=> 5'-Phosphoribosylglycinamide. Reaction R04144.
(3) 5'-Phosphoribosylglycinamide <=> 5'-Phosphoribosyl-N-formylglycinamide. Reaction R04325 or R06974.
(4) 5'-Phosphoribosyl-N-formylglycinamide <=> 2-(Formamido)-N1-(5'-phosphoribosyl)acetamidine. ATP + 5'-Phosphoribosyl-N-formylglycinamide + L-Glutamine + H2O <=> ADP + Orthophosphate + 2-(Formamido)-N1-(5'-phosphoribosyl)acetamidine + L-Glutamate (R04463, EC 6.3.5.3). Catalysed by phosphoribosylformylglycinamidine synthase subunit PurS: purS (Ms3S1_22510); phosphoribosylformylglycinamidine synthase subunit PurQ / glutaminase: purQ (Ms3S1_22500); phosphoribosylformylglycinamidine synthase subunit PurL: purL (Ms3S1_23500).
(5) 2-(Formamido)-N1-(5'-phosphoribosyl)acetamidine <=> Aminoimidazole ribotide. ATP + 2-(Formamido)-N1-(5'-phosphoribosyl)acetamidine <=> ADP + Orthophosphate + Aminoimidazole ribotide (R04208, EC 6.3.3.1). Catalysed by phosphoribosylformylglycinamidine cyclo-ligase: purM (Ms3S1_02740).
(6) Aminoimidazole ribotide <=> 5-Carboxyamino-1-(5-phospho-D-ribosyl)imidazole. Reaction R07404.
(7) 5-Carboxyamino-1-(5-phospho-D-ribosyl)imidazole <=> 1-(5-Phospho-D-ribosyl)-5-amino-4-imidazolecarboxylate. Reaction R07405.
(8) 1-(5-Phospho-D-ribosyl)-5-amino-4-imidazolecarboxylate <=> 1-(5'-Phosphoribosyl)-5-amino-4-(N-succinocarboxamide)-imidazole. Reaction R04591.
(9) 1-(5'-Phosphoribosyl)-5-amino-4-(N-succinocarboxamide)-imidazole <=> 1-(5'-Phosphoribosyl)-5-amino-4-imidazolecarboxamide. 1-(5'-Phosphoribosyl)-5-amino-4-(N-succinocarboxamide)-imidazole <=> Fumarate + 1-(5'-Phosphoribosyl)-5-amino-4-imidazolecarboxamide (R04559, EC 4.3.2.2). Catalysed by adenylosuccinate lyase: purB (Ms3S1_33090).
(10) 1-(5'-Phosphoribosyl)-5-amino-4-imidazolecarboxamide <=> 1-(5'-Phosphoribosyl)-5-formamido-4-imidazolecarboxamide. 10-Formyltetrahydrofolate + 1-(5'-Phosphoribosyl)-5-amino-4-imidazolecarboxamide <=> Tetrahydrofolate + 1-(5'-Phosphoribosyl)-5-formamido-4-imidazolecarboxamide (R04560, EC 2.1.2.3). Catalysed by phosphoribosylaminoimidazolecarboxamide formyltransferase / IMP cyclohydrolase: purH (Ms3S1_03500).
(11) 1-(5'-Phosphoribosyl)-5-formamido-4-imidazolecarboxamide <=> IMP. IMP + H2O <=> 1-(5'-Phosphoribosyl)-5-formamido-4-imidazolecarboxamide (R01127, EC 3.5.4.10). Catalysed by phosphoribosylaminoimidazolecarboxamide formyltransferase / IMP cyclohydrolase: purH.

## Reaction sequence 2 (genes listed for only part of it)
(1) L-Aspartate <=> 4-Phospho-L-aspartate. Reaction R00480.
(2) 4-Phospho-L-aspartate <=> L-Aspartate 4-semialdehyde. Reaction R02291.
(3) L-Aspartate 4-semialdehyde <=> (2S,4S)-4-Hydroxy-2,3,4,5-tetrahydrodipicolinate. Reaction R10147.
(4) (2S,4S)-4-Hydroxy-2,3,4,5-tetrahydrodipicolinate <=> 2,3,4,5-Tetrahydrodipicolinate. 2,3,4,5-Tetrahydrodipicolinate + NAD+ + H2O <=> (2S,4S)-4-Hydroxy-2,3,4,5-tetrahydrodipicolinate + NADH + H+ (R04198, EC 1.17.1.8). Catalysed by 4-hydroxy-tetrahydrodipicolinate reductase: dapB (Ms3S1_41880). Alternatively: 2,3,4,5-Tetrahydrodipicolinate + NADP+ + H2O <=> (2S,4S)-4-Hydroxy-2,3,4,5-tetrahydrodipicolinate + NADPH + H+ (R04199, EC 1.17.1.8). Catalysed by 4-hydroxy-tetrahydrodipicolinate reductase: dapB.
(5) 2,3,4,5-Tetrahydrodipicolinate <=> N-Succinyl-2-L-amino-6-oxoheptanedioate. Succinyl-CoA + 2,3,4,5-Tetrahydrodipicolinate + H2O <=> CoA + N-Succinyl-2-L-amino-6-oxoheptanedioate (R04365, EC 2.3.1.117). Catalysed by 2,3,4,5-tetrahydropyridine-2,6-dicarboxylate N-succinyltransferase: dapD (Ms3S1_32620).
(6) N-Succinyl-2-L-amino-6-oxoheptanedioate <=> N-Succinyl-LL-2,6-diaminoheptanedioate. Reaction R04475.
(7) N-Succinyl-LL-2,6-diaminoheptanedioate <=> LL-2,6-Diaminoheptanedioate. N-Succinyl-LL-2,6-diaminoheptanedioate + H2O <=> Succinate + LL-2,6-Diaminoheptanedioate (R02734, EC 3.5.1.18). Catalysed by succinyl-diaminopimelate desuccinylase: dapE (Ms3S1_18840).
(8) LL-2,6-Diaminoheptanedioate <=> meso-2,6-Diaminoheptanedioate (R02735, EC 5.1.1.7). Catalysed by diaminopimelate epimerase: dapF (Ms3S1_00450).
(9) meso-2,6-Diaminoheptanedioate <=> L-Lysine. Reaction R00451.

## Reaction sequence 3 (genes listed for only part of it)
(1) L-Leucine <=> 4-Methyl-2-oxopentanoate. Reaction R01090.
(2) 4-Methyl-2-oxopentanoate + Enzyme N6-(lipoyl)lysine => [Dihydrolipoyllysine-residue (2-methylpropanoyl)transferase] S-(3-methylbutanoyl)dihydrolipoyllysine. 4-Methyl-2-oxopentanoate + Thiamin diphosphate <=> 3-Methyl-1-hydroxybutyl-ThPP + CO2 (R07601, EC 1.2.4.4). Catalysed by 2-oxoisovalerate dehydrogenase E1 component subunit alpha: pdhA_2 (Ms3S1_13390). Then: 3-Methyl-1-hydroxybutyl-ThPP + Enzyme N6-(lipoyl)lysine <=> [Dihydrolipoyllysine-residue (2-methylpropanoyl)transferase] S-(3-methylbutanoyl)dihydrolipoyllysine + Thiamin diphosphate (R07602, EC 1.2.4.4). Catalysed by 2-oxoisovalerate dehydrogenase E1 component subunit alpha: pdhA_2.
(3) [Dihydrolipoyllysine-residue (2-methylpropanoyl)transferase] S-(3-methylbutanoyl)dihydrolipoyllysine <=> 3-Methylbutanoyl-CoA + Enzyme N6-(dihydrolipoyl)lysine. Reaction R04097.
(4) Enzyme N6-(dihydrolipoyl)lysine <=> Enzyme N6-(lipoyl)lysine. Enzyme N6-(dihydrolipoyl)lysine + NAD+ <=> Enzyme N6-(lipoyl)lysine + NADH + H+ (R07618, EC 1.8.1.4). Catalysed by dihydrolipoyl dehydrogenase: lpdA_1 (Ms3S1_13670), lpdA_2 (Ms3S1_23900).
(5) From the product of step 3: 3-Methylbutanoyl-CoA <=> 3-Methylcrotonyl-CoA. Reaction R04095.
(6) 3-Methylcrotonyl-CoA <=> 3-Methylglutaconyl-CoA. Reaction R04138.
(7) 3-Methylglutaconyl-CoA <=> (S)-3-Hydroxy-3-methylglutaryl-CoA. (S)-3-Hydroxy-3-methylglutaryl-CoA <=> 3-Methylglutaconyl-CoA + H2O (R02085, EC 4.2.1.18). Catalysed by methylglutaconyl-CoA hydratase: Ms3S1_25570.
(8) (S)-3-Hydroxy-3-methylglutaryl-CoA <=> Acetoacetate. Reaction R01360.

## Reaction sequence 4 (genes listed for only part of it)
(1) Ammonia <=> L-Glutamine. Reaction R00253.
(2) L-Glutamine <=> Carbamoyl phosphate. 2 ATP + L-Glutamine + HCO3- + H2O <=> 2 ADP + Orthophosphate + L-Glutamate + Carbamoyl phosphate (R00575, EC 6.3.5.5). Catalysed by carbamoyl-phosphate synthase large subunit: carB (Ms3S1_20860); carbamoyl-phosphate synthase small subunit: carA (Ms3S1_23570).
(3) Carbamoyl phosphate <=> L-Citrulline. Carbamoyl phosphate + L-Ornithine <=> Orthophosphate + L-Citrulline (R01398, EC 2.1.3.3). Catalysed by ornithine carbamoyltransferase: argF (Ms3S1_25780).
(4) L-Citrulline <=> N-(L-Arginino)succinate. Reaction R01954.
(5) N-(L-Arginino)succinate <=> L-Arginine. N-(L-Arginino)succinate <=> Fumarate + L-Arginine (R01086, EC 4.3.2.1). Catalysed by argininosuccinate lyase: argH (Ms3S1_23560).
(6) L-Arginine <=> CO2 + Ammonia. Reaction R13308.

## Reaction sequence 5 (genes listed for only part of it)
(1) IMP <=> N6-(1,2-Dicarboxyethyl)-AMP. Reaction R01135.
(2) N6-(1,2-Dicarboxyethyl)-AMP <=> AMP. N6-(1,2-Dicarboxyethyl)-AMP <=> Fumarate + AMP (R01083, EC 4.3.2.2). Catalysed by adenylosuccinate lyase: purB.
(3) AMP => ADP. Reaction R00127 or R00333.
(4) ADP <=> ATP. ATP + NDP <=> ADP + Nucleoside triphosphate (R00331, EC 2.7.4.6). Catalysed by nucleoside-diphosphate kinase: ndk (Ms3S1_02700).

## Reaction sequence 6 (genes listed for only part of it)
(1) Nitrate <=> Nitrite. Reaction R00791 or R00794 or R00796 or R00798.
(2) Nitrite <=> Ammonia. Ammonia + 3 NAD+ + 2 H2O <=> Nitrite + 3 NADH + 3 H+ (R00787, EC 1.7.1.4). Catalysed by nitrite reductase [NAD(P)H] large subunit: nirB (Ms3S1_38130). Alternatively: Ammonia + 3 NADP+ + 2 H2O <=> Nitrite + 3 NADPH + 3 H+ (R00789, EC 1.7.1.4). Catalysed by nitrite reductase [NAD(P)H] large subunit: nirB.

## Reaction sequence 7
(1) L-Proline <=> (S)-1-Pyrroline-5-carboxylate. L-Proline + Quinone <=> (S)-1-Pyrroline-5-carboxylate + Hydroquinone (R01253, EC 1.5.5.2). Catalysed by RHH-type transcriptional regulator, proline utilization regulon repressor / proline dehydrogenase / delta 1-pyrroline-5-carboxylate dehydrogenase: putA (Ms3S1_25600).
(2) (S)-1-Pyrroline-5-carboxylate <=> L-Glutamate 5-semialdehyde. L-Glutamate 5-semialdehyde <=> (S)-1-Pyrroline-5-carboxylate + H2O (R03314). Non-enzymatic.
(3) L-Glutamate 5-semialdehyde <=> L-Glutamate. L-Glutamate 5-semialdehyde + NADP+ + H2O <=> L-Glutamate + NADPH + H+ (R13148, EC 1.2.1.88). Catalysed by RHH-type transcriptional regulator, proline utilization regulon repressor / proline dehydrogenase / delta 1-pyrroline-5-carboxylate dehydrogenase: putA.

## Reaction sequence 8 (genes listed for only part of it)
(1) D-Fructose 6-phosphate <=> D-Glucosamine 6-phosphate. Reaction R00768.
(2) D-Glucosamine 6-phosphate <=> alpha-D-Glucosamine 1-phosphate. Reaction R02060.
(3) alpha-D-Glucosamine 1-phosphate <=> N-Acetyl-alpha-D-glucosamine 1-phosphate. Acetyl-CoA + alpha-D-Glucosamine 1-phosphate <=> CoA + N-Acetyl-alpha-D-glucosamine 1-phosphate (R05332, EC 2.3.1.157). Catalysed by bifunctional UDP-N-acetylglucosamine pyrophosphorylase / glucosamine-1-phosphate N-acetyltransferase: glmU (Ms3S1_18120).
(4) N-Acetyl-alpha-D-glucosamine 1-phosphate <=> UDP-N-acetyl-alpha-D-glucosamine. UTP + N-Acetyl-alpha-D-glucosamine 1-phosphate <=> Diphosphate + UDP-N-acetyl-alpha-D-glucosamine (R00416, EC 2.7.7.23). Catalysed by bifunctional UDP-N-acetylglucosamine pyrophosphorylase / glucosamine-1-phosphate N-acetyltransferase: glmU.

## Reaction sequence 9 (genes listed for only part of it)
(1) L-Glutamate <=> L-Glutamyl-tRNA(Glu). tRNA(Glu) + L-Glutamate + ATP <=> L-Glutamyl-tRNA(Glu) + Diphosphate + AMP (R05578, EC 6.1.1.17). Catalysed by glutamyl-tRNA synthetase: gltX_1 (Ms3S1_09420), gltX_2 (Ms3S1_17910).
(2) L-Glutamyl-tRNA(Glu) <=> (S)-4-Amino-5-oxopentanoate. Reaction R04109.
(3) (S)-4-Amino-5-oxopentanoate <=> 5-Aminolevulinate. Reaction R02272.
(4) 5-Aminolevulinate <=> Porphobilinogen. 2 5-Aminolevulinate <=> Porphobilinogen + 2 H2O (R00036, EC 4.2.1.24). Catalysed by porphobilinogen synthase: hemB (Ms3S1_02250).
(5) Porphobilinogen <=> Hydroxymethylbilane. 4 Porphobilinogen + H2O <=> Hydroxymethylbilane + 4 Ammonia (R00084, EC 2.5.1.61). Catalysed by hydroxymethylbilane synthase: hemC (Ms3S1_12940).
(6) Hydroxymethylbilane <=> Uroporphyrinogen III. Reaction R03165.
(7) Uroporphyrinogen III <=> Coproporphyrinogen III. Uroporphyrinogen III <=> Coproporphyrinogen III + 4 CO2 (R03197, EC 4.1.1.37). Catalysed by uroporphyrinogen decarboxylase: hemE (Ms3S1_25230).
(8) Coproporphyrinogen III <=> Protoporphyrinogen IX. Coproporphyrinogen III + 2 S-Adenosyl-L-methionine <=> Protoporphyrinogen IX + 2 CO2 + 2 L-Methionine + 2 5'-Deoxyadenosine (R06895, EC 1.3.98.3). Catalysed by oxygen-independent coproporphyrinogen III oxidase: hemN (Ms3S1_12470).
(9) Protoporphyrinogen IX <=> Protoporphyrin. Reaction R03222 or R09489 or R12605.
(10) Protoporphyrin <=> Heme. Reaction R00310.

## Reaction sequence 10 (genes listed for only part of it)
(1) D-Glyceraldehyde 3-phosphate + Pyruvate <=> 1-Deoxy-D-xylulose 5-phosphate. Reaction R05636.
(2) 1-Deoxy-D-xylulose 5-phosphate <=> 2-C-Methyl-D-erythritol 4-phosphate. 2-C-Methyl-D-erythritol 4-phosphate + NADP+ <=> 1-Deoxy-D-xylulose 5-phosphate + NADPH + H+ (R05688, EC 1.1.1.267). Catalysed by 1-deoxy-D-xylulose-5-phosphate reductoisomerase: dxr (Ms3S1_00900).
(3) 2-C-Methyl-D-erythritol 4-phosphate <=> 4-(Cytidine 5'-diphospho)-2-C-methyl-D-erythritol. 2-C-Methyl-D-erythritol 4-phosphate + CTP <=> 4-(Cytidine 5'-diphospho)-2-C-methyl-D-erythritol + Diphosphate (R05633, EC 2.7.7.60). Catalysed by 2-C-methyl-D-erythritol 4-phosphate cytidylyltransferase / 2-C-methyl-D-erythritol 2,4-cyclodiphosphate synthase: Ms3S1_03360.
(4) 4-(Cytidine 5'-diphospho)-2-C-methyl-D-erythritol <=> 2-Phospho-4-(cytidine 5'-diphospho)-2-C-methyl-D-erythritol. Reaction R05634.
(5) 2-Phospho-4-(cytidine 5'-diphospho)-2-C-methyl-D-erythritol <=> 2-C-Methyl-D-erythritol 2,4-cyclodiphosphate. 2-Phospho-4-(cytidine 5'-diphospho)-2-C-methyl-D-erythritol <=> 2-C-Methyl-D-erythritol 2,4-cyclodiphosphate + CMP (R05637, EC 4.6.1.12). Catalysed by 2-C-methyl-D-erythritol 4-phosphate cytidylyltransferase / 2-C-methyl-D-erythritol 2,4-cyclodiphosphate synthase: Ms3S1_03360.
(6) 2-C-Methyl-D-erythritol 2,4-cyclodiphosphate <=> 1-Hydroxy-2-methyl-2-butenyl 4-diphosphate. 2-C-Methyl-D-erythritol 2,4-cyclodiphosphate + 2 Reduced ferredoxin <=> 1-Hydroxy-2-methyl-2-butenyl 4-diphosphate + H2O + 2 Oxidized ferredoxin (R08689, EC 1.17.7.1). Catalysed by (E)-4-hydroxy-3-methylbut-2-enyl-diphosphate synthase: ispG (Ms3S1_24300). Alternatively: 1-Hydroxy-2-methyl-2-butenyl 4-diphosphate + H2O + Oxidized flavodoxin <=> 2-C-Methyl-D-erythritol 2,4-cyclodiphosphate + Reduced flavodoxin (R10859, EC 1.17.7.3). Catalysed by (E)-4-hydroxy-3-methylbut-2-enyl-diphosphate synthase: ispG.
(7) 1-Hydroxy-2-methyl-2-butenyl 4-diphosphate <=> Isopentenyl diphosphate. Reaction R05884.
(8) Isopentenyl diphosphate <=> Dimethylallyl diphosphate. Reaction R01123.

## Reaction sequence 11 (genes listed for only part of it)
(1) L-Glutamyl-tRNA(Glu) <=> (S)-4-Amino-5-oxopentanoate. Reaction R04109.
(2) (S)-4-Amino-5-oxopentanoate <=> 5-Aminolevulinate. Reaction R02272.
(3) 5-Aminolevulinate <=> Porphobilinogen. Reaction R00036 (hemB), as in step 4 of reaction sequence 9.
(4) Porphobilinogen <=> Hydroxymethylbilane. Reaction R00084 (hemC), as in step 5 of reaction sequence 9.
(5) Hydroxymethylbilane <=> Uroporphyrinogen III. Reaction R03165.
(6) Uroporphyrinogen III <=> Precorrin 2. 2 S-Adenosyl-L-methionine + Uroporphyrinogen III <=> 2 S-Adenosyl-L-homocysteine + Precorrin 2 (R03194, EC 2.1.1.107). Catalysed by uroporphyrin-III C-methyltransferase / precorrin-2 dehydrogenase / sirohydrochlorin ferrochelatase: cysG (Ms3S1_41830).
(7) Precorrin 2 <=> Sirohydrochlorin. Precorrin 2 + NAD+ <=> Sirohydrochlorin + NADH + H+ (R03947, EC 1.3.1.76). Catalysed by uroporphyrin-III C-methyltransferase / precorrin-2 dehydrogenase / sirohydrochlorin ferrochelatase: cysG.
(8) Sirohydrochlorin <=> Siroheme. Siroheme + 2 H+ <=> Fe2+ + Sirohydrochlorin (R02864, EC 4.99.1.4). Catalysed by uroporphyrin-III C-methyltransferase / precorrin-2 dehydrogenase / sirohydrochlorin ferrochelatase: cysG.

## Reaction sequence 12 (genes listed for only part of it)
(1) UDP <=> dUDP. Reaction R02018.
(2) dUDP <=> dUTP. ATP + dUDP <=> ADP + dUTP (R02331, EC 2.7.4.6). Catalysed by nucleoside-diphosphate kinase: ndk.
(3) dUTP <=> dUMP. dUTP + H2O <=> dUMP + Diphosphate (R02100, EC 3.6.1.23). Catalysed by dUTP diphosphatase: dut (Ms3S1_41920).
(4) dUMP <=> dTMP. 5,10-Methylenetetrahydrofolate + dUMP + NADPH + H+ <=> Tetrahydrofolate + dTMP + NADP+ (R06613, EC 2.1.1.148). Catalysed by thymidylate synthase (FAD): thyX (Ms3S1_36420).
(5) dTMP <=> dTDP. ATP + dTMP <=> ADP + dTDP (R02094, EC 2.7.4.9). Catalysed by dTMP kinase: tmk (Ms3S1_02620).
(6) dTDP <=> dTTP. ATP + dTDP <=> ADP + dTTP (R02093, EC 2.7.4.6). Catalysed by nucleoside-diphosphate kinase: ndk.

## Reaction sequence 13 (genes listed for only part of it)
(1) ADP <=> dADP. Reaction R02017.
(2) dADP <=> dATP. ATP + dADP <=> ADP + dATP (R01137, EC 2.7.4.6). Catalysed by nucleoside-diphosphate kinase: ndk.
(3) New starting compound: GDP <=> dGDP. Reaction R02019.
(4) dGDP <=> dGTP. ATP + dGDP <=> ADP + dGTP (R01857, EC 2.7.4.6). Catalysed by nucleoside-diphosphate kinase: ndk.
(5) New starting compound: CDP <=> dCDP. Reaction R02024.
(6) dCDP <=> dCTP. ATP + dCDP <=> ADP + dCTP (R02326, EC 2.7.4.6). Catalysed by nucleoside-diphosphate kinase: ndk.
(7) New starting compound: UDP <=> dUDP. Reaction R02018.
(8) dUDP <=> dUTP. Reaction R02331 (ndk), as in step 2 of reaction sequence 12.

## Reaction sequence 14 (genes listed for only part of it)
(1) IMP <=> Xanthosine 5'-phosphate. Reaction R01130.
(2) Xanthosine 5'-phosphate <=> GMP. ATP + Xanthosine 5'-phosphate + Ammonia <=> AMP + Diphosphate + GMP (R01230, EC 6.3.5.2). Catalysed by GMP synthase (glutamine-hydrolysing): guaA (Ms3S1_41010). Alternatively: ATP + Xanthosine 5'-phosphate + L-Glutamine + H2O <=> AMP + Diphosphate + GMP + L-Glutamate (R01231, EC 6.3.5.2). Catalysed by GMP synthase (glutamine-hydrolysing): guaA.
(3) GMP <=> GDP. Reaction R00332.
(4) GDP <=> GTP. ATP + GDP <=> ADP + GTP (R00330, EC 2.7.4.6). Catalysed by nucleoside-diphosphate kinase: ndk.

## Reaction sequence 15 (genes listed for only part of it)
(1) UMP <=> UDP. ATP + UMP <=> ADP + UDP (R00158, EC 2.7.4.22). Catalysed by uridylate kinase: pyrH (Ms3S1_07620).
(2) UDP <=> UTP. ATP + UDP <=> ADP + UTP (R00156, EC 2.7.4.6). Catalysed by nucleoside-diphosphate kinase: ndk.
(3) UTP <=> CTP. Reaction R00571 or R00573.
(4) CTP <=> CDP. ATP + CDP <=> ADP + CTP (R00570, EC 2.7.4.6). Catalysed by nucleoside-diphosphate kinase: ndk.

## Reaction sequence 16 (genes listed for only part of it)
(1) Glycine + Lipoylprotein <=> [Protein]-S8-aminomethyldihydrolipoyllysine + CO2. Reaction R03425.
(2) [Protein]-S8-aminomethyldihydrolipoyllysine + Tetrahydrofolate <=> Dihydrolipoylprotein + 5,10-Methylenetetrahydrofolate + Ammonia (R04125, EC 2.1.2.10). Catalysed by glycine cleavage system T protein (aminomethyltransferase): gcvT (Ms3S1_26390).
(3) Dihydrolipoylprotein <=> Lipoylprotein. Dihydrolipoylprotein + NAD+ <=> Lipoylprotein + NADH + H+ (R03815, EC 1.8.1.4). Catalysed by dihydrolipoyl dehydrogenase: lpdA_1, lpdA_2.
(4) From the substrate of step 2: Glycine + Tetrahydrofolate <=> Ammonia + 5,10-Methylenetetrahydrofolate. Glycine + Tetrahydrofolate + NAD+ <=> 5,10-Methylenetetrahydrofolate + Ammonia + CO2 + NADH + H+ (R01221, EC 1.4.1.27). Catalysed by dihydrolipoyl dehydrogenase: lpdA_1, lpdA_2; glycine cleavage system T protein (aminomethyltransferase): gcvT.

## Reaction sequence 17 (genes listed for only part of it)
(1) L-Methionine <=> S-Adenosyl-L-methionine. Orthophosphate + Diphosphate + S-Adenosyl-L-methionine <=> ATP + L-Methionine + H2O (R00177, EC 2.5.1.6). Catalysed by S-adenosylmethionine synthetase: metK (Ms3S1_09620).
(2) S-Adenosyl-L-methionine <=> S-Adenosyl-L-homocysteine. Reaction R04858.
(3) S-Adenosyl-L-homocysteine <=> L-Homocysteine. S-Adenosyl-L-homocysteine + H2O <=> Adenosine + L-Homocysteine (R00192, EC 3.13.2.1). Catalysed by adenosylhomocysteinase: ahcY (Ms3S1_28150).
(4) L-Serine + L-Homocysteine <=> L-Cystathionine. Reaction R01290.

## Reaction sequence 18 (genes listed for only part of it)
(1) Phosphoenolpyruvate <=> Oxaloacetate. Orthophosphate + Oxaloacetate <=> H2O + Phosphoenolpyruvate + CO2 (R00345, EC 4.1.1.31). Catalysed by phosphoenolpyruvate carboxylase: ppc_1 (Ms3S1_10120), ppc_2 (Ms3S1_24140).
(2) Oxaloacetate <=> (S)-Malate. Reaction R00343.
(3) (S)-Malate <=> Pyruvate + CO2. Reaction R00216.
(4) Pyruvate <=> Phosphoenolpyruvate. ATP + Pyruvate + Orthophosphate <=> AMP + Phosphoenolpyruvate + Diphosphate (R00206, EC 2.7.9.1). Catalysed by pyruvate, orthophosphate dikinase: ppdK (Ms3S1_08960).

## Further reactions
- Acetyl-[acyl-carrier protein] + Malonyl-[acyl-carrier protein] <=> Acetoacetyl-[acp]. Acetyl-[acyl-carrier protein] + Malonyl-[acyl-carrier protein] <=> Acetoacetyl-[acp] + CO2 + Acyl-carrier protein (R04355, EC 2.3.1.179, 2.3.1.41). Catalysed by 3-oxoacyl-[acyl-carrier-protein] synthase I: fabB (Ms3S1_18510); 3-oxoacyl-[acyl-carrier-protein] synthase II: fabF (Ms3S1_34900).
- (3R)-3-Hydroxybutanoyl-[acyl-carrier protein] <=> But-2-enoyl-[acyl-carrier protein]. (3R)-3-Hydroxybutanoyl-[acyl-carrier protein] <=> But-2-enoyl-[acyl-carrier protein] + H2O (R04428, EC 4.2.1.59). Catalysed by 3-hydroxyacyl-[acyl-carrier protein] dehydratase / trans-2-decenoyl-[acyl-carrier protein] isomerase: fabA (Ms3S1_18500).
- But-2-enoyl-[acyl-carrier protein] <=> Butyryl-[acp]. Butyryl-[acp] + NAD+ <=> But-2-enoyl-[acyl-carrier protein] + NADH + H+ (R04429, EC 1.3.1.9). Catalysed by enoyl-[acyl-carrier protein] reductase I: fabI_1 (Ms3S1_18520), fabI_2 (Ms3S1_33150).
- But-2-enoyl-[acyl-carrier protein] <=> Butyryl-[acp]. Butyryl-[acp] + NADP+ <=> But-2-enoyl-[acyl-carrier protein] + NADPH + H+ (R04430, EC 1.3.1.10). Catalysed by enoyl-[acyl-carrier protein] reductase I: fabI_1, fabI_2.
- Butyryl-[acp] + Malonyl-[acyl-carrier protein] <=> 3-Oxohexanoyl-[acp]. Butyryl-[acp] + Malonyl-[acyl-carrier protein] <=> 3-Oxohexanoyl-[acp] + CO2 + Acyl-carrier protein (R04952, EC 2.3.1.179, 2.3.1.41). Catalysed by 3-oxoacyl-[acyl-carrier-protein] synthase I: fabB; 3-oxoacyl-[acyl-carrier-protein] synthase II: fabF.
- (3R)-3-Hydroxyhexanoyl-[acyl-carrier protein] <=> trans-Hex-2-enoyl-[acp]. (3R)-3-Hydroxyhexanoyl-[acyl-carrier protein] <=> trans-Hex-2-enoyl-[acp] + H2O (R04954, EC 4.2.1.59). Catalysed by 3-hydroxyacyl-[acyl-carrier protein] dehydratase / trans-2-decenoyl-[acyl-carrier protein] isomerase: fabA.
- trans-Hex-2-enoyl-[acp] <=> Hexanoyl-[acp]. Hexanoyl-[acp] + NAD+ <=> trans-Hex-2-enoyl-[acp] + NADH + H+ (R04955, EC 1.3.1.9). Catalysed by enoyl-[acyl-carrier protein] reductase I: fabI_1, fabI_2.
- trans-Hex-2-enoyl-[acp] <=> Hexanoyl-[acp]. Hexanoyl-[acp] + NADP+ <=> trans-Hex-2-enoyl-[acp] + NADPH + H+ (R04956, EC 1.3.1.10). Catalysed by enoyl-[acyl-carrier protein] reductase I: fabI_1, fabI_2.
- Hexanoyl-[acp] + Malonyl-[acyl-carrier protein] <=> 3-Oxooctanoyl-[acp]. Hexanoyl-[acp] + Malonyl-[acyl-carrier protein] <=> 3-Oxooctanoyl-[acp] + CO2 + Acyl-carrier protein (R04957, EC 2.3.1.179, 2.3.1.41). Catalysed by 3-oxoacyl-[acyl-carrier-protein] synthase I: fabB; 3-oxoacyl-[acyl-carrier-protein] synthase II: fabF.
- (3R)-3-Hydroxyoctanoyl-[acyl-carrier protein] <=> trans-Oct-2-enoyl-[acp]. (3R)-3-Hydroxyoctanoyl-[acyl-carrier protein] <=> trans-Oct-2-enoyl-[acp] + H2O (R04537, EC 4.2.1.59). Catalysed by 3-hydroxyacyl-[acyl-carrier protein] dehydratase / trans-2-decenoyl-[acyl-carrier protein] isomerase: fabA.
- trans-Oct-2-enoyl-[acp] <=> Octanoyl-[acp]. Octanoyl-[acp] + NAD+ <=> trans-Oct-2-enoyl-[acp] + NADH + H+ (R04958, EC 1.3.1.9). Catalysed by enoyl-[acyl-carrier protein] reductase I: fabI_1, fabI_2.
- trans-Oct-2-enoyl-[acp] <=> Octanoyl-[acp]. Octanoyl-[acp] + NADP+ <=> trans-Oct-2-enoyl-[acp] + NADPH + H+ (R04959, EC 1.3.1.10). Catalysed by enoyl-[acyl-carrier protein] reductase I: fabI_1, fabI_2.
- Octanoyl-[acp] + Malonyl-[acyl-carrier protein] <=> 3-Oxodecanoyl-[acp]. Octanoyl-[acp] + Malonyl-[acyl-carrier protein] <=> 3-Oxodecanoyl-[acp] + CO2 + Acyl-carrier protein (R04960, EC 2.3.1.179, 2.3.1.41). Catalysed by 3-oxoacyl-[acyl-carrier-protein] synthase I: fabB; 3-oxoacyl-[acyl-carrier-protein] synthase II: fabF.
- (3R)-3-Hydroxydecanoyl-[acyl-carrier protein] <=> trans-Dec-2-enoyl-[acp]. (3R)-3-Hydroxydecanoyl-[acyl-carrier protein] <=> trans-Dec-2-enoyl-[acp] + H2O (R04535, EC 4.2.1.59). Catalysed by 3-hydroxyacyl-[acyl-carrier protein] dehydratase / trans-2-decenoyl-[acyl-carrier protein] isomerase: fabA.
- trans-Dec-2-enoyl-[acp] <=> Decanoyl-[acp]. Decanoyl-[acp] + NAD+ <=> trans-Dec-2-enoyl-[acp] + NADH + H+ (R04961, EC 1.3.1.9). Catalysed by enoyl-[acyl-carrier protein] reductase I: fabI_1, fabI_2.
- trans-Dec-2-enoyl-[acp] <=> Decanoyl-[acp]. Decanoyl-[acp] + NADP+ <=> trans-Dec-2-enoyl-[acp] + NADPH + H+ (R04962, EC 1.3.1.10). Catalysed by enoyl-[acyl-carrier protein] reductase I: fabI_1, fabI_2.

The pathway described above: Metabolic pathways - Methylosinus sp. 3S-1
KEGG pathway myss01100
Class: Pathway map
